myb71 (jotech/gapseq): glycogen degradation II
Organism: an organism or community that the file does not name
42 reactions and 4 genes.

- ATP + D-Glucose → H+ + ADP + D-glucose-6-phosphate in the cytosol. ATP:D-glucose 6-phosphotransferase (EC 2.7.1.1, 2.7.1.2), encoded by MYb71_1_2077.
- Glucose-1-phosphate ⇌ D-glucose-6-phosphate in the cytosol. alpha-D-Glucose 1-phosphate 1,6-phosphomutase (EC 5.4.2.2), encoded by MYb71_1_62.
- D-Glucose + ITP → H+ + D-glucose-6-phosphate + IDP in the cytosol. ITP:D-glucose 6-phosphotransferase (EC 2.7.1.1, 2.7.1.2), encoded by MYb71_1_2077.
- ATP + D-Fructose → H+ + ADP + D-fructose-6-phosphate in the cytosol. ATP:D-fructose 6-phosphotransferase (EC 2.7.1.1, 2.7.1.2), encoded by MYb71_1_126 or MYb71_1_2077.
- D-Fructose + ITP → H+ + IDP + D-fructose-6-phosphate in the cytosol. ITP:D-fructose 6-phosphotransferase (EC 2.7.1.1, 2.7.1.2), encoded by MYb71_1_2077.
- Ribose 1-phosphate ⇌ ribose-5-phosphate in the cytosol. D-Ribose 1,5-phosphomutase (EC 5.4.2.2), encoded by MYb71_1_62.
- D-Glucose + dATP → H+ + D-glucose-6-phosphate + dADP in the cytosol. dATP:D-glucose 6-phosphotransferase (EC 2.7.1.1, 2.7.1.2), encoded by MYb71_1_2077.
- D-Fructose + dATP → H+ + D-fructose-6-phosphate + dADP in the cytosol. dATP:D-fructose 6-phosphotransferase (EC 2.7.1.1, 2.7.1.2), encoded by MYb71_1_2077.
- ATP + D-Mannose → H+ + ADP + D-mannose-6-phosphate in the cytosol. ATP:D-mannose 6-phosphotransferase (EC 2.7.1.1, 2.7.1.2), encoded by MYb71_1_2077.
- ITP + D-Mannose → H+ + IDP + D-mannose-6-phosphate in the cytosol. ITP:D-mannose 6-phosphotransferase (EC 2.7.1.1, 2.7.1.2), encoded by MYb71_1_2077.
- dATP + D-Mannose → H+ + D-mannose-6-phosphate + dADP in the cytosol. dATP:D-mannose 6-phosphotransferase (EC 2.7.1.1, 2.7.1.2), encoded by MYb71_1_2077.
- beta-D-Glucose + ATP → H+ + ADP + beta-D-Glucose 6-phosphate in the cytosol. ATP:beta-D-glucose 6-phosphotransferase (EC 2.7.1.1, 2.7.1.2), encoded by MYb71_1_2077.
- Glucose-1-phosphate ⇌ beta-D-Glucose 6-phosphate in the cytosol. alpha-D-glucose 1,6-phosphomutase (EC 5.4.2.2), encoded by MYb71_1_62.
- ATP + GLUM → H+ + ADP + D-Glucosamine phosphate in the cytosol. ATP:D-glucosamine 6-phosphotransferase (EC 2.7.1.1, 2.7.1.2), encoded by MYb71_1_2077 or MYb71_2_1613.
- ITP + GLUM → H+ + IDP + D-Glucosamine phosphate in the cytosol. ITP:D-glucosamine 6-phosphotransferase (EC 2.7.1.1, 2.7.1.2), encoded by MYb71_1_2077.
- dATP + GLUM → H+ + D-Glucosamine phosphate + dADP in the cytosol. dATP:D-glucosamine 6-phosphotransferase (EC 2.7.1.1, 2.7.1.2), encoded by MYb71_1_2077.
- ATP + D-Hexose → ADP + D-Hexose 6-phosphate in the cytosol. ATP:D-hexose 6-phosphotransferase (EC 2.7.1.1, 2.7.1.2), encoded by MYb71_1_2077.
- ITP + D-Hexose → IDP + D-Hexose 6-phosphate in the cytosol. ITP:D-hexose 6-phosphotransferase (EC 2.7.1.1, 2.7.1.2), encoded by MYb71_1_2077.
- dATP + D-Hexose → dADP + D-Hexose 6-phosphate in the cytosol. dATP:D-hexose 6-phosphotransferase (EC 2.7.1.1, 2.7.1.2), encoded by MYb71_1_2077.
- ATP + Sorbitol → H+ + ADP + Sorbitol 6-phosphate in the cytosol. ATP:D-hexose 6-phosphotransferase (EC 2.7.1.1, 2.7.1.2), encoded by MYb71_1_2077.
- ITP + Sorbitol → H+ + IDP + Sorbitol 6-phosphate in the cytosol. ITP:D-hexose 6-phosphotransferase (EC 2.7.1.1, 2.7.1.2), encoded by MYb71_1_2077.
- Sorbitol + dATP → H+ + dADP + Sorbitol 6-phosphate in the cytosol. dATP:D-hexose 6-phosphotransferase (EC 2.7.1.1, 2.7.1.2), encoded by MYb71_1_2077.
- alpha-D-Hexose 1-phosphate ⇌ alpha-D-Hexose 6-phosphate in the cytosol. alpha-D-Hexose 1-phosphate 1,6-phosphomutase (EC 5.4.2.2), encoded by MYb71_1_62.
- ITP + ALPHA-D-GLUCOSE → H+ + IDP + 6-O-phosphonato-alpha-D-glucopyranose in the cytosol. ITP:D-glucose 6-phosphotransferase (EC 2.7.1.1, 2.7.1.2), encoded by MYb71_1_2077.
- beta-D-Glucose + ITP → H+ + IDP + beta-D-Glucose 6-phosphate in the cytosol. ITP:D-glucose 6-phosphotransferase (EC 2.7.1.1, 2.7.1.2), encoded by MYb71_1_2077.
- ATP + D-Fructose → H+ + ADP + 6-O-phosphonato-beta-D-fructofuranose in the cytosol. ATP:D-fructose 6-phosphotransferase (EC 2.7.1.1, 2.7.1.2), encoded by MYb71_1_126 or MYb71_1_2077.
- D-Fructose + ITP → H+ + IDP + 6-O-phosphonato-beta-D-fructofuranose in the cytosol. ITP:D-fructose 6-phosphotransferase (EC 2.7.1.1, 2.7.1.2), encoded by MYb71_1_2077.
- Ribose 1-phosphate ⇌ alpha-D-Ribose 5-phosphate in the cytosol. D-Ribose 1,5-phosphomutase (EC 5.4.2.2), encoded by MYb71_1_62.
- dATP + ALPHA-D-GLUCOSE → H+ + dADP + 6-O-phosphonato-alpha-D-glucopyranose in the cytosol. dATP:D-glucose 6-phosphotransferase (EC 2.7.1.1, 2.7.1.2), encoded by MYb71_1_2077.
- beta-D-Glucose + dATP → H+ + dADP + beta-D-Glucose 6-phosphate in the cytosol. dATP:D-glucose 6-phosphotransferase (EC 2.7.1.1, 2.7.1.2), encoded by MYb71_1_2077.
- D-Fructose + dATP → H+ + dADP + 6-O-phosphonato-beta-D-fructofuranose in the cytosol. dATP:D-fructose 6-phosphotransferase (EC 2.7.1.1, 2.7.1.2), encoded by MYb71_1_2077.
- ATP + ALPHA-D-MANNOSE → H+ + ADP + D-mannose-6-phosphate in the cytosol. ATP:D-mannose 6-phosphotransferase (EC 2.7.1.1, 2.7.1.2), encoded by MYb71_1_2077.
- ATP + beta-D-Mannose → H+ + ADP + D-mannose-6-phosphate in the cytosol. ATP:D-mannose 6-phosphotransferase (EC 2.7.1.1, 2.7.1.2), encoded by MYb71_1_2077.
- ITP + ALPHA-D-MANNOSE → H+ + IDP + D-mannose-6-phosphate in the cytosol. ITP:D-mannose 6-phosphotransferase (EC 2.7.1.1, 2.7.1.2), encoded by MYb71_1_2077.
- ITP + beta-D-Mannose → H+ + IDP + D-mannose-6-phosphate in the cytosol. ITP:D-mannose 6-phosphotransferase (EC 2.7.1.1, 2.7.1.2), encoded by MYb71_1_2077.
- dATP + ALPHA-D-MANNOSE → H+ + D-mannose-6-phosphate + dADP in the cytosol. dATP:D-mannose 6-phosphotransferase (EC 2.7.1.1, 2.7.1.2), encoded by MYb71_1_2077.
- dATP + beta-D-Mannose → H+ + D-mannose-6-phosphate + dADP in the cytosol. dATP:D-mannose 6-phosphotransferase (EC 2.7.1.1, 2.7.1.2), encoded by MYb71_1_2077.
- ATP + ALPHA-D-GLUCOSE → H+ + ADP + 6-O-phosphonato-alpha-D-glucopyranose in the cytosol. ATP:alpha-D-glucose 6-phosphotransferase (EC 2.7.1.1, 2.7.1.2), encoded by MYb71_1_2077.
- ATP + beta-D-Glucosamine → H+ + ADP + D-Glucosamine phosphate in the cytosol. ATP:D-glucosamine 6-phosphotransferase (EC 2.7.1.1, 2.7.1.2), encoded by MYb71_1_2077.
- ITP + beta-D-Glucosamine → H+ + IDP + D-Glucosamine phosphate in the cytosol. ITP:D-glucosamine 6-phosphotransferase (EC 2.7.1.1, 2.7.1.2), encoded by MYb71_1_2077.
- dATP + beta-D-Glucosamine → H+ + D-Glucosamine phosphate + dADP in the cytosol. dATP:D-glucosamine 6-phosphotransferase (EC 2.7.1.1, 2.7.1.2), encoded by MYb71_1_2077.
- ATP + FRUCTOSE → H+ + ADP + 6-O-phosphonato-beta-D-fructofuranose in the cytosol. ATP:D-fructose 6-phosphotransferase (EC 2.7.1.1, 2.7.1.2), encoded by MYb71_1_126 or MYb71_1_2077.

Genes: MYb71_1_2077, MYb71_1_126, MYb71_1_62, MYb71_2_1613